Lreu_LR19 (Lactobacillus_reuteri_MM41A_GEM): Cofactor and Prosthetic Group Biosynthesis
Organism: Limosilactobacillus reuteri
102 reactions and 110 genes.
The model file names no subsystems; reactions are grouped by the subsystem or pathway that their identifiers have in BiGG, VMH, KEGG or MetaCyc, so a group may be only a fragment of its pathway.

1. 5'-deoxyadenosine nuclosidase (5DOAN)
   5'-Deoxyadenosine + H2O => 5'-deoxyribose + Adenine  (cytosol)
   Genes: DKZ27_02655
   Rhea 29859, 29860; MetaNetX MNXR95069

2. S-adenosylmethione:2-demthylmenaquinole methyltransferase (menaquinone 8) (AMMQLT8), EC 2.1.1.163
   2-Demethylmenaquinol 8 + S-Adenosyl-L-methionine => S-Adenosyl-L-homocysteine + H+ + Menaquinol 8  (cytosol)
   Genes: DKZ27_06980
   Rhea 30063, 30064; MetaNetX MNXR95819

3. S-adenosylmethione:2-demethylmenaquinone methyltransferase (AMMQT8_2)
   2-Demethylmenaquinone 8 + S-Adenosyl-L-methionine => S-Adenosyl-L-homocysteine + H+ + Menaquinone 8  (cytosol)
   Genes: DKZ27_06980
   MetaNetX MNXR95823

4. Cobinamide adenyltransferase (CBIAT), EC 2.5.1.17
   ATP + Cobinamide + H2O <=> Adenosyl cobinamide + Phosphate + Diphosphate  (cytosol)
   Genes: DKZ27_01825 or DKZ27_01765
   MetaNetX MNXR96465

5. Adenosyl cobinamide kinase (ADOCBIK), EC 2.7.1.156
   Adenosyl cobinamide + ATP => Adenosyl cobinamide phosphate + ADP + H+  (cytosol)
   Genes: DKZ27_01640
   KEGG R05221; MetaNetX MNXR95465

6. Adenosyl cobinamide phosphate guanyltransferase (ACBIPGT), EC 2.7.7.62
   Adenosyl cobinamide phosphate + GTP + H+ => Adenosine-GDP-cobinamide + Diphosphate  (cytosol)
   Genes: DKZ27_01640
   Rhea 22712, 22713; KEGG R05222; MetaNetX MNXR95216

7. cob(I)alamin adenosyltransferase (CBLAT), EC 2.5.1.17
   ATP + Cob(I)alamin + H+ <=> Cobamide coenzyme + Inorganic triphosphate  (cytosol)
   Genes: DKZ27_01825 or DKZ27_01765
   KEGG R01492; MetaNetX MNXR96476

8. 4-(cytidine 5'-diphospho)-2-C-methyl-D-erythritol kinase (CDPMEK), EC 2.7.1.148
   4-(cytidine 5'-diphospho)-2-C-methyl-D-erythritol + ATP => 2-phospho-4-(cytidine 5'-diphospho)-2-C-methyl-D-erythritol + ADP + H+  (cytosol)
   Genes: DKZ27_02310
   Rhea 18437, 18438; KEGG R05634; MetaNetX MNXR96558

9. 3,4-Dihydroxy-2-butanone-4-phosphate synthase (DB4PS), EC 4.1.99.12
   D-Ribulose 5-phosphate => 3,4-dihydroxy-2-butanone 4-phosphate + Formate + H+  (cytosol)
   Genes: DKZ27_05180
   KEGG R07281; MetaNetX MNXR97178

10. 2-dehydropantoate 2-reductase (DPR), EC 1.1.1.169
   2-Dehydropantoate + H+ + NADPH <=> NADP+ + (R)-Pantoate  (cytosol)
   Genes: ((DKZ27_03985 or (LLMG_RS06475_missing or DKZ27_03985)) or (lp_2532_missing or DKZ27_03985)) or (DKZ27_03985 or DKZ27_06765)
   Rhea 16233, 16234; KEGG R02472; MetaNetX MNXR97779

11. 1-Deoxy-D-xylulose kinase (DXYLK), EC 2.7.1.-
   ATP + 1-deoxy-D-xylulose => ADP + 1-deoxy-D-xylulose 5-phosphate + H+  (cytosol)
   Genes: DKZ27_00375
   Rhea 27990, 27991; MetaNetX MNXR97832

12. thiazole phosphate synthesis (THZPSN)
   ATP + L-Cysteine + 1-deoxy-D-xylulose 5-phosphate + L-Tyrosine => 4-Hydroxy-benzyl alcohol + 4-Methyl-5-(2-phosphoethyl)-thiazole + L-Alanine + AMP + CO2 + H2O + H+ + Diphosphate  (cytosol)
   Genes: DKZ27_03870

13. Thiamine-phosphate diphosphorylase (TMPPP), EC 2.5.1.3
   2-Methyl-4-amino-5-hydroxymethylpyrimidine diphosphate + 4-Methyl-5-(2-phosphoethyl)-thiazole + H+ => Diphosphate + Thiamin monophosphate  (cytosol)
   Genes: DKZ27_08875
   Rhea 22328, 22329; KEGG R03223; MetaNetX MNXR104908

14. Alanine transaminase (ALATA_L2)
   L-Alanine + Pyridoxal 5'-phosphate => Pyridoxamine 5'-phosphate + Pyruvate  (cytosol)
   Genes: b0870_missing or DKZ27_06050
   Rhea 30023, 30024; MetaNetX MNXR95699

15. 1-deoxy-D-xylulose 5-phosphate synthase (DXPS), EC 2.2.1.7
   Glyceraldehyde 3-phosphate + H+ + Pyruvate => CO2 + 1-deoxy-D-xylulose 5-phosphate  (cytosol)
   Genes: LAR_RS05685_missing or DKZ27_07600
   Rhea 12605, 12606; KEGG R05636; MetaNetX MNXR97831

16. Thiazole phosphate synthesis (THZPSN3)
   ATP + Dehydroglycine + 1-deoxy-D-xylulose 5-phosphate + H+ + IscS with bound sulfur + NADPH => 4-Methyl-5-(2-phosphoethyl)-thiazole + AMP + CO2 + 2 H2O + IscS sulfur acceptor protein + NADP+ + Diphosphate  (cytosol)
   Genes: DKZ27_05990 and b3990_missing and DKZ27_01935 and DKZ27_02650 and b4407_missing
   MetaNetX MNXR104861

17. ISC Cysteine desulfuration (ICYSDS)
   L-Cysteine + IscS sulfur acceptor protein => L-Alanine + IscS with bound sulfur  (cytosol)
   Genes: DKZ27_02650
   MetaNetX MNXR100790

18. ISC [2Fe-2S] regeneration (I2FE2SR)
   [2Fe-1S] desulfurated iron-sulfur cluster + IscS with bound sulfur + IscU scaffold protein => 4 H+ + IscS sulfur acceptor protein + IscU with bound [2Fe-2S] cluster  (cytosol)
   Genes: b2529_missing and DKZ27_02650
   MetaNetX MNXR100766

19. ISC [2Fe-2S] Synthesis II (I2FE2SS2)
   FADH2 + 2 Fe2+ + 2 IscS with bound sulfur + IscU with bound [2Fe-2S] cluster => FAD + 6 H+ + 2 IscS sulfur acceptor protein + IscU with two bound [2Fe-2S] clusters  (cytosol)
   Genes: DKZ27_02650 and b2529_missing
   MetaNetX MNXR100768

20. ISC [2Fe-2S] Synthesis (I2FE2SS)
   FADH2 + 2 Fe2+ + 2 IscS with bound sulfur + IscU scaffold protein => FAD + 6 H+ + 2 IscS sulfur acceptor protein + IscU with bound [2Fe-2S] cluster  (cytosol)
   Genes: DKZ27_02650 and b2529_missing
   MetaNetX MNXR100767

21. MoaD sulfuration (nadh, assumed) (MOADSUx)
   IscS with bound sulfur + MoaD Protein with bound AMP + NADH => AMP + IscS sulfur acceptor protein + MoaD Protein with thiocarboxylate + NAD+  (cytosol)
   Genes: b0784_missing and DKZ27_02650
   MetaNetX MNXR101682

22. Erythrose 4-phosphate dehydrogenase (E4PD), EC 1.2.1.72
   D-Erythrose 4-phosphate + H2O + NAD+ <=> 4-Phospho-D-erythronate + 2 H+ + NADH  (cytosol)
   Genes: b2927_missing or DKZ27_09905
   Rhea 12056, 12057; KEGG R01825; MetaNetX MNXR97842

23. Formaldehyde dehydrogenase (FALDH2), EC 1.1.1.-, 1.1.1.284
   Hydroxymethylglutathione + NAD+ <=> S-Formylglutathione + H+ + NADH  (cytosol)
   Genes: DKZ27_09655
   Rhea 19985, 19986; KEGG R06983; MetaNetX MNXR99237

24. Ferrochelatase (FCLT), EC 4.99.1.1
   Fe2+ + Protoporphyrin => 2 H+ + Protoheme  (cytosol)
   Genes: b2431_missing or DKZ27_08570 or b1019_missing
   Rhea 22584, 22585; KEGG R00310; MetaNetX MNXR99471

25. flavin reductase (FLVR), EC 1.5.1.30, 1.5.1.41
   H+ + NADPH + Riboflavin => NADP+ + Reduced riboflavin  (cytosol)
   Genes: DKZ27_08540

26. GDP diphosphokinase (GDPDPK), EC 2.7.6.5
   ATP + GDP => AMP + H+ + Guanosine 3',5'-bis(diphosphate)  (cytosol)
   Genes: b2784_missing or DKZ27_01140
   Rhea 28098, 28099; MetaNetX MNXR100088

27. Guanosine-3',5'-bis(diphosphate) 3'-diphosphatase (PPGPPDP), EC 3.1.7.2
   H2O + Guanosine 3',5'-bis(diphosphate) => GDP + Diphosphate  (cytosol)
   Genes: DKZ27_01140
   Rhea 14253, 14254; KEGG R00336; MetaNetX MNXR103109

28. gamma-glutamylcysteine synthetase (GLUCYS), EC 6.3.2.2
   ATP [cytosol] + L-Cysteine [cytosol] + L-Glutamate [cytosol] => ADP [cytosol] + gamma-L-Glutamyl-L-cysteine [default] + H+ [cytosol] + Phosphate [cytosol]
   Genes: DKZ27_05585 or lp_2324_missing

29. glutathione synthase (GTHS), EC 6.3.2.3
   ATP [cytosol] + gamma-L-Glutamyl-L-cysteine [default] + Glycine [cytosol] => ADP [cytosol] + Reduced glutathione [cytosol] + H+ [cytosol] + Phosphate [cytosol]
   Genes: DKZ27_05585

30. Glutathione oxidoreductase (GTHOr), EC 1.8.1.7
   Oxidized glutathione + H+ + NADPH => 2 Reduced glutathione + NADP+  (cytosol)
   Genes: lp_0369_missing or DKZ27_04070 or lp_1253_missing or lp_1822_missing
   Rhea 11740, 11741; KEGG R00115; MetaNetX MNXR100098 Closed in the default model.

31. GTP cyclohydrolase I (GTPCI), EC 3.5.4.16
   GTP + H2O => 2-Amino-4-hydroxy-6-(erythro-1,2,3-trihydroxypropyl)dihydropteridine triphosphate + Formate + H+  (cytosol)
   Genes: DKZ27_05475 or DKZ27_04580
   Rhea 17473, 17474; KEGG R00424; MetaNetX MNXR100453

32. Dihydroneopterin triphosphate pyrophosphatase (DNTPPA), EC 3.6.1.67
   2-Amino-4-hydroxy-6-(erythro-1,2,3-trihydroxypropyl)dihydropteridine triphosphate [cytosol] + H2O [cytosol] => Dihydroneopterin monophosphate [default] + Diphosphate [cytosol]
   Genes: DKZ27_04590

33. GTP diphosphokinase (GTPDPK), EC 2.7.6.5
   ATP + GTP => AMP + Guanosine 3'-diphosphate 5'-triphosphate + H+  (cytosol)
   Genes: (lp_0293_missing or DKZ27_09495 or DKZ27_01140) or (DKZ27_05605 or DKZ27_09495 or DKZ27_01140)
   Rhea 22088, 22089; KEGG R00429; MetaNetX MNXR100457

34. Guanosine 3'-diphosphate 5'-triphosphate 3'-diphosphatase (GDPTPDP), EC 3.1.7.2
   Guanosine 3'-diphosphate 5'-triphosphate + H2O => GTP + Diphosphate  (cytosol)
   Genes: DKZ27_01140
   Rhea 33055, 33056; MetaNetX MNXR100094

35. Hydroxyethylthiazole kinase (HETZK), EC 2.7.1.50
   4-Methyl-5-(2-hydroxyethyl)-thiazole + ATP => 4-Methyl-5-(2-phosphoethyl)-thiazole + ADP + H+  (cytosol)
   Genes: DKZ27_08865
   Rhea 24212, 24213; KEGG R04448; MetaNetX MNXR100611

36. Hydroxymethylpyrimidine kinase (ATP) (HMPK1), EC 2.7.1.49
   4-Amino-5-hydroxymethyl-2-methylpyrimidine + ATP => 4-Amino-2-methyl-5-phosphomethylpyrimidine + ADP + H+  (cytosol)
   Genes: (LLMG_RS02355_missing or DKZ27_08870) or (DKZ27_08870 or b2418_missing)
   Rhea 23096, 23097; KEGG R03471; MetaNetX MNXR100664

37. Phosphomethylpyrimidine kinase (PMPK), EC 2.7.4.7
   4-Amino-2-methyl-5-phosphomethylpyrimidine + ATP => 2-Methyl-4-amino-5-hydroxymethylpyrimidine diphosphate + ADP  (cytosol)
   Genes: LLMG_RS02355_missing or DKZ27_08870
   Rhea 19893, 19894; KEGG R04509; MetaNetX MNXR103045

38. 6-hydroxymethyl-dihydropterin pyrophosphokinase (HPPK2), EC 2.7.6.3
   6-hydroxymethyl dihydropterin + ATP => 6-hydroxymethyl-dihydropterin pyrophosphate + AMP + H+  (cytosol)
   Genes: DKZ27_05470
   Rhea 11412, 11413; KEGG R03503; MetaNetX MNXR100694

39. Dihydropteroate synthase (DHPS2), EC 2.5.1.15
   4-Aminobenzoate + 6-hydroxymethyl-dihydropterin pyrophosphate => Dihydropteroate + Diphosphate  (cytosol)
   Genes: DKZ27_05490
   Rhea 19949, 19950; KEGG R03067; MetaNetX MNXR97439

40. Dihydrofolate synthase (DHFS), EC 6.3.2.12, 6.3.2.17
   ATP + Dihydropteroate + L-Glutamate => ADP + 7,8-Dihydrofolate + H+ + Phosphate  (cytosol)
   Genes: DKZ27_01970 or DKZ27_05480
   Rhea 23584, 23585; KEGG R02237; MetaNetX MNXR97403

41. dihydrofolate reductase (DHFR), EC 1.5.1.3
   7,8-Dihydrofolate + H+ + NADPH <=> NADP+ + 5,6,7,8-Tetrahydrofolate  (cytosol)
   Genes: DKZ27_00260

42. Isopentenyl-diphosphate D-isomerase (IPDDI), EC 5.3.3.2
   Isopentenyl diphosphate <=> Dimethylallyl diphosphate  (cytosol)
   Genes: DKZ27_00525
   Rhea 23284, 23285; KEGG R01123; MetaNetX MNXR100796

43. Dimethylallyltranstransferase (DMATT), EC 2.5.1.1
   Dimethylallyl diphosphate + Isopentenyl diphosphate => Geranyl diphosphate + Diphosphate  (cytosol)
   Genes: DKZ27_02975 or DKZ27_10580
   Rhea 22408, 22409; KEGG R01658; MetaNetX MNXR97512

44. Geranyltranstransferase (GRTT), EC 2.5.1.10
   Geranyl diphosphate + Isopentenyl diphosphate => Farnesyl diphosphate + Diphosphate  (cytosol)
   Genes: DKZ27_02975 or DKZ27_10580
   Rhea 19361, 19362; KEGG R02003; MetaNetX MNXR99634

45. Octaprenyl pyrophosphate synthase (OCTDPS), EC 2.5.1.90
   Farnesyl diphosphate + 5 Isopentenyl diphosphate => All-trans-Octaprenyl diphosphate + 5 Diphosphate  (cytosol)
   Genes: DKZ27_10580
   Rhea 27798, 27799; KEGG R09248; MetaNetX MNXR102153

46. Undecaprenyl diphosphate synthase (UDCPDPS), EC 2.5.1.-, 2.5.1.31
   Farnesyl diphosphate + 8 Isopentenyl diphosphate => 8 Diphosphate + Undecaprenyl diphosphate  (cytosol)
   Genes: ((LLMG_RS05635_missing and DKZ27_01310) or (DKZ27_10580 and lp_1134_missing and DKZ27_01310)) or (DKZ27_10580 or DKZ27_01310 or DKZ27_02975)
   MetaNetX MNXR105043

47. Lipoate-ATP adenylate transferase (LIPATPT), EC 2.7.7.63, 6.3.1.20
   ATP + Lipoate => Lipoyl-AMP + Diphosphate  (cytosol)
   Genes: DKZ27_06865
   Rhea 12913, 12914; KEGG R07770; MetaNetX MNXR101081

48. Lipoyl-adenylate protein ligase (LIPAMPL)
   Lipoyl-AMP => AMP + Lipoate (protein bound)  (cytosol)
   Genes: DKZ27_06865
   MetaNetX MNXR101080

49. Molybdenum cofactor synthase (MOCOS)
   2 H+ + Molybdate + Adenylated molybdopterin => AMP + Copper + H2O + Molybdenum cofactor  (cytosol)
   Genes: DKZ27_05980
   MetaNetX MNXR101692

50. Bis-molybdenum cofactor synthase (BMOCOS)
   Molybdenum cofactor + Adenylated molybdopterin => AMP + Bis-molybdenum cofactor + Copper  (cytosol)
   Genes: DKZ27_05980
   MetaNetX MNXR96314

51. molybdopterin synthase (MPTS)
   2 MPT synthase sulfurylated small subunit MoaD SH [default] + Precursor Z in molybdenum cofactor biosynthesis [default] + H2O [cytosol] => 2 MPT synthase small subunit MoaD [default] + 3 H+ [cytosol] + molybdopterin [default]
   Genes: lp_1479_missing and DKZ27_05925

52. NAD diphosphatase (NADDP), EC 3.6.1.22, 3.6.1.9
   H2O + NAD+ => AMP + 2 H+ + NMN  (cytosol)
   Genes: b3996_missing or DKZ27_01580
   Rhea 11800, 11801; KEGG R00103; MetaNetX MNXR101861

53. Nicotinamide-nucleotide adenylyltransferase (NMNAT), EC 2.7.7.1, 2.7.7.18
   ATP + H+ + NMN => NAD+ + Diphosphate  (cytosol)
   Genes: (LLMG_RS01240_missing or DKZ27_03525) or (b4390_missing or DKZ27_03525)
   Rhea 21360, 21361; KEGG R00137; MetaNetX MNXR95841

54. NAD kinase (NADK), EC 2.7.1.23
   ATP + NAD+ => ADP + H+ + NADP+  (cytosol)
   Genes: DKZ27_09500
   Rhea 18629, 18630; KEGG R00104; MetaNetX MNXR101882

55. NAD synthase (nh3) (NADS1), EC 6.3.1.5, 6.3.5.1
   ATP + Deamino-NAD+ + Ammonium => AMP + H+ + NAD+ + Diphosphate  (cytosol)
   Genes: DKZ27_00760
   Rhea 21188, 21189; KEGG R00189; MetaNetX MNXR101897

56. nicotinamidase reversible (NNAM), EC 3.5.1.19
   H2O [cytosol] + Nicotinamide [default] <=> Nicotinate [cytosol] + Ammonium [cytosol]
   Genes: DKZ27_02540 or DKZ27_08725

57. Nicotinate-nucleotide dimethylbenzimidazole phosphoribosyltransferase (NNDMBRT), EC 2.4.2.21
   5,6-Dimethylbenzimidazole + Nicotinate D-ribonucleotide => N1-(5-Phospho-alpha-D-ribosyl)-5,6-dimethylbenzimidazole + H+ + Nicotinate  (cytosol)
   Genes: DKZ27_01620
   Rhea 11196, 11197; KEGG R04148; MetaNetX MNXR101979

58. Octanoate non-lipoylated apo domain ligase (OCTNLL)
   ATP + H+ + Octanoate (n-C8:0) => AMP + Octanoate (protein bound) + Diphosphate  (cytosol)
   Genes: DKZ27_06865
   MetaNetX MNXR102155

59. 3-Oxo-glutaryl-[ACP] methyl ester synthase (OGMEACPS)
   H+ + Malonyl acyl carrier protein + Malonyl-CoA methyl ester => CO2 + CoA + 3-Oxo-glutaryl-[acyl-carrier protein] methyl ester  (cytosol)
   Genes: DKZ27_07790
   MetaNetX MNXR102161

60. 3-Oxo-glutaryl-[ACP] methyl ester reductase (OGMEACPR)
   H+ + NADPH + 3-Oxo-glutaryl-[acyl-carrier protein] methyl ester => 3-Hydroxyglutaryl-[acyl-carrier protein] methyl ester + NADP+  (cytosol)
   Genes: DKZ27_07805
   MetaNetX MNXR102160

61. 3-Oxo-glutaryl-[ACP] methyl ester dehydratase (OGMEACPD), EC 4.2.1.59
   3-Hydroxyglutaryl-[acyl-carrier protein] methyl ester => Enoylglutaryl-[acyl-carrier protein] methyl ester + H2O  (cytosol)
   Genes: DKZ27_07820
   KEGG R10117; MetaNetX MNXR102159

62. Enoylglutaryl-[ACP] methyl ester reductase (EGMEACPR), EC 1.3.1.10
   Enoylglutaryl-[acyl-carrier protein] methyl ester + H+ + NADPH => Glutaryl-[acyl-carrier protein] methyl ester + NADP+  (cytosol)
   Genes: DKZ27_07840
   KEGG R10118; MetaNetX MNXR97906

63. 2-Octaprenyl-6-methoxy-benzoquinol methylase (OMBZLM), EC 2.1.1.201
   2-Octaprenyl-6-methoxy-1,4-benzoquinol + S-Adenosyl-L-methionine => 2-Octaprenyl-3-methyl-6-methoxy- 1,4-benzoquinol + S-Adenosyl-L-homocysteine + H+  (cytosol)
   Genes: DKZ27_06980
   MetaNetX MNXR102178

64. 3-Oxo-pimeloyl-[ACP] methyl ester reductase (OPMEACPR)
   H+ + NADPH + 3-Oxo-pimeloyl-[acyl-carrier protein] methyl ester => 3-Hydroxypimeloyl-[acyl-carrier protein] methyl ester + NADP+  (cytosol)
   Genes: DKZ27_07805
   MetaNetX MNXR102207

65. 3-Oxo-pimeloyl-[ACP] methyl ester dehydratase (OPMEACPD), EC 4.2.1.59
   3-Hydroxypimeloyl-[acyl-carrier protein] methyl ester => Enoylpimeloyl-[acyl-carrier protein] methyl ester + H2O  (cytosol)
   Genes: DKZ27_07820
   KEGG R10121; MetaNetX MNXR102206

66. Enoylpimeloyl-[ACP] methyl ester reductase (EPMEACPR), EC 1.3.1.10
   Enoylpimeloyl-[acyl-carrier protein] methyl ester + H+ + NADPH => NADP+ + Pimeloyl-[acyl-carrier protein] methyl ester  (cytosol)
   Genes: DKZ27_07840
   KEGG R10122; MetaNetX MNXR97945

67. Pyrimidine phosphatase (PMDPHT), EC 3.1.3.-, 3.1.3.104
   5-Amino-6-(5'-phosphoribitylamino)uracil + H2O => 4-(1-D-Ribitylamino)-5-aminouracil + Phosphate  (cytosol)
   Genes: DKZ27_09815 or b3812_missing
   Rhea 25197, 25198; KEGG R07280; MetaNetX MNXR96145

68. Pantothenate kinase (PNTK), EC 2.7.1.33
   ATP + (R)-Pantothenate => D-4'-Phosphopantothenate + ADP + H+  (cytosol)
   Genes: DKZ27_10535
   Rhea 16373, 16374; KEGG R03018; MetaNetX MNXR103050

69. Phosphopantothenate-cysteine ligase (PPNCL2), EC 6.3.2.5
   D-4'-Phosphopantothenate + CTP + L-Cysteine => N-((R)-4-Phosphopantothenoyl)-L-cysteine + CMP + H+ + Diphosphate  (cytosol)
   Genes: DKZ27_03010
   Rhea 19397, 19398; KEGG R04231; MetaNetX MNXR103119

70. Phosphopantothenoylcysteine decarboxylase (PPCDC), EC 4.1.1.36
   N-((R)-4-Phosphopantothenoyl)-L-cysteine + H+ => CO2 + Pantetheine 4'-phosphate  (cytosol)
   Genes: DKZ27_03010
   Rhea 16793, 16794; KEGG R03269; MetaNetX MNXR103098

71. Pantetheine-phosphate adenylyltransferase (PTPATi), EC 2.7.7.3
   ATP + H+ + Pantetheine 4'-phosphate <=> Dephospho-CoA + Diphosphate  (cytosol)
   Genes: DKZ27_05065
   Rhea 19801, 19802; KEGG R03035; MetaNetX MNXR95892

72. Dephospho-CoA kinase (DPCOAK), EC 2.7.1.24
   ATP + Dephospho-CoA => ADP + CoA + H+  (cytosol)
   Genes: DKZ27_03475
   Rhea 18245, 18246; KEGG R00130; MetaNetX MNXR97762

73. Triphosphoribosyl-dephospho-CoA synthase (TPRDCOAS), EC 2.4.2.52
   ATP + Dephospho-CoA => 2'-(5''-triphosphoribosyl)-3'-dephospho-CoA + Adenine  (cytosol)
   Genes: DKZ27_03835
   Rhea 15117, 15118; KEGG R09675; MetaNetX MNXR104920

74. pyridoxal kinase (Pyridoxamine) (PYDAMK), EC 2.7.1.35
   ATP + Pyridoxamine => ADP + H+ + Pyridoxamine 5'-phosphate  (cytosol)
   Genes: DKZ27_08870
   Rhea 25104, 25105; KEGG R02493; MetaNetX MNXR103357

75. Riboflavin kinase (RBFK), EC 2.7.1.26
   ATP + Riboflavin => ADP + FMN + H+  (cytosol)
   Genes: lp_0850_missing or DKZ27_01250
   Rhea 14357, 14358; KEGG R00549; MetaNetX MNXR103429

76. FMN adenylyltransferase (FMNAT), EC 2.7.7.2
   ATP + FMN + H+ => FAD + Diphosphate  (cytosol)
   Genes: DKZ27_01250 or lp_0850_missing
   Rhea 17237, 17238; KEGG R00161; MetaNetX MNXR95501

77. FMN reductase (FMNRx), EC 1.5.1.-, 1.5.1.36, 1.5.1.39, 1.5.1.41, 1.5.1.42
   FMN + H+ + NADH <=> Reduced FMN + NAD+  (cytosol)
   Genes: DKZ27_01770
   Rhea 21620, 21621; KEGG R05705; MetaNetX MNXR99607

78. O-succinylbenzoate-CoA ligase (SUCBZL), EC 6.2.1.26
   ATP + CoA + O-Succinylbenzoate => AMP + Diphosphate + O-Succinylbenzoyl-CoA  (cytosol)
   Genes: DKZ27_00650
   Rhea 17009, 17010; KEGG R04030; MetaNetX MNXR104612

79. 1,4-dihydroxy-2-napthoyl-CoA synthase (DHNCOAS)
   H+ + O-Succinylbenzoyl-CoA => 1,4-dihydroxy-2-napthoyl-CoA + H2O  (cytosol)
   Genes: DKZ27_00655
   MetaNetX MNXR97412

80. Naphthoate synthase (NPHS), EC 4.1.3.36
   O-Succinylbenzoyl-CoA => CoA + 1,4-Dihydroxy-2-naphthoate  (cytosol)
   Genes: DKZ27_00655
   Rhea 15525, 15526; KEGG R04150; MetaNetX MNXR102012

81. Threonine-phosphate decarboxylase (EC 4.1.1.81) (THRPDC)
   H+ + L-Threonine phosphate => D-1-Aminopropan-2-ol O-phosphate + CO2  (cytosol)
   Genes: DKZ27_01760

82. Tungsten pterin cofactor synthase (WCOS)
   2 H+ + Adenylated molybdopterin + Tungstate => AMP + Copper + H2O + Tungsten binding cofactor  (cytosol)
   Genes: DKZ27_05980
   MetaNetX MNXR105218

83. Tungsten bispterin cofactor synthase (BWCOS)
   Adenylated molybdopterin + Tungsten binding cofactor => AMP + Tungsten bispterin cofactor + Copper  (cytosol)
   Genes: DKZ27_05980
   MetaNetX MNXR96358

84. D-alanine transaminase (ALATA_D2)
   D-Alanine + Pyridoxal 5'-phosphate => Pyridoxamine 5'-phosphate + Pyruvate  (cytosol)
   Genes: DKZ27_06050 or b0870_missing
   Rhea 28562, 28563; KEGG R01147; MetaNetX MNXR95697

85. Glutamate-1-semialdehyde aminotransferase (G1SAT), EC 5.4.3.8
   L-Glutamate 1-semialdehyde <=> 5-Amino-4-oxopentanoate  (cytosol)
   Genes: DKZ27_01645
   Rhea 14265, 14266; KEGG R02272; MetaNetX MNXR99850

86. Porphobilinogen synthase (PPBNGS), EC 4.2.1.24
   2 5-Amino-4-oxopentanoate => 2 H2O + H+ + Porphobilinogen  (cytosol)
   Genes: DKZ27_01650
   Rhea 24064, 24065; KEGG R00036; MetaNetX MNXR103095

87. Hydroxymethylbilane synthase (HMBS), EC 2.5.1.61, 4.3.1.8
   H2O + 4 Porphobilinogen => Hydroxymethylbilane + 4 Ammonium  (cytosol)
   Genes: DKZ27_01655
   Rhea 13185, 13186; KEGG R00084; MetaNetX MNXR100658

88. uroporphyrinogen-III synthase (UPP3S), EC 4.2.1.75
   Hydroxymethylbilane => H2O + Uroporphyrinogen III  (cytosol)
   Genes: DKZ27_01625
   Rhea 18965, 18966; KEGG R03165; MetaNetX MNXR105139

89. Uroporphyrinogen methyltransferase (UPP3MT), EC 2.1.1.107
   2 S-Adenosyl-L-methionine + Uroporphyrinogen III => 2 S-Adenosyl-L-homocysteine + Dihydrosirohydrochlorin + H+  (cytosol)
   Genes: DKZ27_01705
   Rhea 32459, 32460; KEGG R03194; MetaNetX MNXR105137

90. Sirohydrochlorin dehydrogenase (NAD) (SHCHD2), EC 1.3.1.76
   Dihydrosirohydrochlorin + NAD+ => H+ + NADH + Sirohydrochlorin  (cytosol)
   Genes: DKZ27_01705 or DKZ27_01665
   Rhea 15613, 15614; KEGG R03947; MetaNetX MNXR104373

91. Sirohydrochlorin ferrochelatase (SHCHF), EC 4.99.1.4
   Fe2+ + Sirohydrochlorin => 3 H+ + Siroheme  (cytosol)
   Genes: DKZ27_01705
   Rhea 24360, 24361; KEGG R02864; MetaNetX MNXR104375

92. Glutamyl-tRNA reductase (GLUTRR), EC 1.2.1.70
   L-Glutamyl-tRNA(Glu) + H+ + NADPH => L-Glutamate 1-semialdehyde + NADP+ + TRNA (Glu)  (cytosol)
   Genes: DKZ27_01660
   KEGG R04109; MetaNetX MNXR100294

93. Glutamyl tRNA synthetase (GLUTRS), EC 6.1.1, 6.1.1.17, 6.1.1.24
   ATP + L-Glutamate + TRNA (Glu) => AMP + L-Glutamyl-tRNA(Glu) + H+ + Diphosphate  (cytosol)
   Genes: DKZ27_07140

94. pyridoxal kinase (Pyridoxal) (PYDXK), EC 2.7.1.35
   ATP + Pyridoxal => ADP + H+ + Pyridoxal 5'-phosphate  (cytosol)
   Genes: DKZ27_08870
   Rhea 10224, 10225; KEGG R00174; MetaNetX MNXR103361

95. Pyridoxal 5-phosphate phosphatase (PYDXPP), EC 3.1.3.74
   H2O + Pyridoxal 5'-phosphate => Phosphate + Pyridoxal  (cytosol)
   Genes: b0766_missing or b0446_missing or b3826_missing or DKZ27_08325
   Rhea 20533, 20534; KEGG R00173; MetaNetX MNXR103368

96. SUF [2Fe-2S] regeneration (S2FE2SR)
   [2Fe-1S] desulfurated iron-sulfur cluster + ATP + H2O + SufBCD scaffold complex + SufSE with bound sulfur => ADP + 5 H+ + Phosphate + SufBCD with bound [2Fe-2S] cluster + SufSE sulfur acceptor complex  (cytosol)
   Genes: b1681_missing and b1679_missing and DKZ27_00620 and DKZ27_00630 and DKZ27_00610
   MetaNetX MNXR104149

97. SUF [2Fe-2S] Synthesis II (S2FE2SS2)
   ATP + FADH2 + 2 Fe2+ + H2O + SufBCD with bound [2Fe-2S] cluster + 2 SufSE with bound sulfur => ADP + FAD + 7 H+ + Phosphate + SufBCD with two bound [2Fe-2S] clusters + 2 SufSE sulfur acceptor complex  (cytosol)
   Genes: DKZ27_00630 and DKZ27_00610 and DKZ27_00620 and b1681_missing and b1679_missing
   MetaNetX MNXR104151

98. SUF [4Fe-4S] Reduction (S4FE4SR)
   FADH2 + 2 H+ + SufBCD with two bound [2Fe-2S] clusters => FAD + SufBCD with bound [4Fe-4S] cluster  (cytosol)
   Genes: b1681_missing and DKZ27_00630 and DKZ27_00610
   MetaNetX MNXR104171

99. SUF [4Fe-4S] Transfer (S4FE4ST)
   4 H+ + SufBCD with bound [4Fe-4S] cluster => [4Fe-4S] iron-sulfur cluster + SufBCD scaffold complex  (cytosol)
   Genes: b1684_missing and DKZ27_00630 and b1681_missing and DKZ27_00610
   MetaNetX MNXR104172

100. SUF [2Fe-2S] Synthesis (S2FE2SS)
   ATP + FADH2 + 2 Fe2+ + H2O + SufBCD scaffold complex + 2 SufSE with bound sulfur => ADP + FAD + 7 H+ + Phosphate + SufBCD with bound [2Fe-2S] cluster + 2 SufSE sulfur acceptor complex  (cytosol)
   Genes: DKZ27_00630 and DKZ27_00610 and DKZ27_00620 and b1681_missing and b1679_missing
   MetaNetX MNXR104150

101. SUF [2Fe-2S] Transfer (S2FE2ST)
   4 H+ + SufBCD with bound [2Fe-2S] cluster => [2Fe-2S] iron-sulfur cluster + SufBCD scaffold complex  (cytosol)
   Genes: b1684_missing and DKZ27_00630 and b1681_missing and DKZ27_00610
   MetaNetX MNXR104152

102. SUF Cysteine desulfuration (SCYSDS)
   L-Cysteine + SufSE sulfur acceptor complex => L-Alanine + SufSE with bound sulfur  (cytosol)
   Genes: DKZ27_00620 and b1679_missing
   MetaNetX MNXR104298